Path2Models BMID000000141251: Retinol metabolism
Organism: Acetobacter pasteurianus IFO 3283-03
2 reactions and 3 genes.
The model assigns no subsystems; reactions are grouped by the KEGG pathway of their KEGG reaction, so a group may be only a fragment of its pathway. Arrows are two-way because the pipeline did not curate directions.

reaction | equation | compartment | EC | gene rule | PMID
MNXR4592_i: retinol:NAD+ oxidoreductase | H(+) + NADH(2-) + retinal <-> all-trans-retinol + NAD(+) | intracellular | 1.1.1.1, 1.1.1.105 | APA03_00250 or APA03_08590 or APA03_12700 | -
MNXR4593_i: retinol: NADP+ oxidoreductase | H(+) + retinal + NADPH <-> all-trans-retinol + NADP(+) | intracellular | 1.1.1.-, 1.1.1.105, 1.1.1.300 | APA03_00250 or APA03_08590 or APA03_12700 | -

Genes: APA03_00250, APA03_08590, APA03_12700